One subsystem of Model Exported from COBRA Toolbox (ckitti/igem18.edinburghog), a genome-scale metabolic model of Escherichia coli str. K-12 substr. MG1655: 38 reactions and 29 genes.

1. D-alanine-D-alanine dipeptidase, EC 3.4.13.22
   D-Alanyl-D-alanine + H2O => 2 D-Alanine  (cytoplasm)
   Genes: gltD [b3213]

2. Murein D,D-endopeptidase (murein3px4p) (periplasm)
   H2O + Two disacharide linked murein units, tripeptide crosslinked tetrapeptide (A2pm->D-ala) (middle of chain) => Two linked disacharide tetrapeptide and tripeptide murein units (uncrosslinked, middle of chain)  (periplasm)
   Genes: alaA [b2290] or araF [b1901] or nikE [b3480]

3. Murein lytic transglycosylase (murein4p3p) (periplasm)
   Two linked disacharide tetrapeptide and tripeptide murein units (uncrosslinked, middle of chain) => N-Acetyl-D-glucosamine(anhydrous)N-Acetylmuramyl-tripeptide + N-Acetyl-D-glucosamine(anhydrous)N-Acetylmuramyl-tetrapeptide  (periplasm)
   Genes: alaC [b2379] or aas [b2836] or oppC [b1245] or arsC [b3503] or hisM [b2307] or waaQ [b3632]

4. N-Acetyl-D-glucosamine(anhydrous)N-Acetylmuramyl-tripeptide amidase (periplasm)
   N-Acetyl-D-glucosamine(anhydrous)N-Acetylmuramyl-tripeptide + H2O => L-alanine-D-glutamate-meso-2,6-diaminoheptanedioate + N-Acetyl-D-glucosamine(anhydrous)N-Acetylmuramic acid  (periplasm)
   Genes: nupG [b2964] or trxC [b2582] or grxD [b1654]

5. Tripeptide (LalaDgluMdap) transport via ABC system (periplasm)
   L-alanine-D-glutamate-meso-2,6-diaminoheptanedioate [periplasm] + ATP [cytoplasm] + H2O [cytoplasm] => L-alanine-D-glutamate-meso-2,6-diaminoheptanedioate [cytoplasm] + ADP [cytoplasm] + H+ [cytoplasm] + Phosphate [cytoplasm]
   Genes: melA [b4119] and adiA [b4117] and udp [b3831] and melB [b4120] and cysH [b2762]

6. L-alanyl-gamma-D-glutamyl-meso-diaminopimelate hydrolase
   L-alanine-D-glutamate-meso-2,6-diaminoheptanedioate + H2O => Meso-2,6-Diaminoheptanedioate + L-alanine-D-glutamate  (cytoplasm)
   Genes: ppsA [b1702]

7. L-alanyl-gamma-glutamate epimerase, EC 5.1.1.20
   L-alanine-D-glutamate <=> L-alanine-L-glutamate  (cytoplasm)
   Genes: fecB [b4290]

8. L-alanyl-gamma-L-glutamate peptidase, EC 3.4.13.18
   L-alanine-L-glutamate + H2O => L-Alanine + L-Glutamate  (cytoplasm)
   Genes: gcvT [b2905]

9. UDP-N-acetylmuramate:L-alanyl-gamma-D-glutamyl-meso-diaminopimelate ligase
   L-alanine-D-glutamate-meso-2,6-diaminoheptanedioate + ATP + UDP-N-acetylmuramate => ADP + H+ + Phosphate + UDP-N-acetylmuramoyl-L-alanyl-D-gamma-glutamyl-meso-2,6-diaminopimelate  (cytoplasm)
   Genes: gpr [b3001]

10. GlcNAc-anhMurNAc transport in via proton symport (periplasm)
   N-Acetyl-D-glucosamine(anhydrous)N-Acetylmuramic acid [periplasm] + H+ [periplasm] => N-Acetyl-D-glucosamine(anhydrous)N-Acetylmuramic acid [cytoplasm] + H+ [cytoplasm]
   Genes: ubiF [b0662]

11. N-Acetyl-D-glucosamine(anhydrous)N-Acetylmuramyl beta -1,4-N-acetylglucosaminidase
   N-Acetyl-D-glucosamine(anhydrous)N-Acetylmuramic acid + H2O => N-Acetyl-D-glucosamine + 1,6-anhydrous-N-Acetylmuramate  (cytoplasm)
   Genes: mhpC [b0349]

12. N-acetylglucosamine kinase, EC 2.7.1.59
   N-Acetyl-D-glucosamine + ATP => N-Acetyl-D-glucosamine 6-phosphate + ADP + H+  (cytoplasm)
   Genes: purN [b2500]

13. 1,6-anhydrous-N-Acetylmuramate kinase
   1,6-anhydrous-N-Acetylmuramate + ATP + H2O => N-acetylmuramate 6-phosphate + ADP + H+  (cytoplasm)
   Genes: acrE [b3265]

14. GlcNAc-anhMurNAc tripeptide transport in via proton symport (periplasm)
   N-Acetyl-D-glucosamine(anhydrous)N-Acetylmuramyl-tripeptide [periplasm] + H+ [periplasm] => N-Acetyl-D-glucosamine(anhydrous)N-Acetylmuramyl-tripeptide [cytoplasm] + H+ [cytoplasm]
   Genes: ubiF [b0662]

15. N-Acetyl-D-glucosamine(anhydrous)N-Acetylmuramyl-tripeptide amidase
   N-Acetyl-D-glucosamine(anhydrous)N-Acetylmuramyl-tripeptide + H2O => L-alanine-D-glutamate-meso-2,6-diaminoheptanedioate + N-Acetyl-D-glucosamine(anhydrous)N-Acetylmuramic acid  (cytoplasm)
   Genes: hyfB [b2482]

16. N-Acetyl-D-glucosamine(anhydrous)N-Acetylmuramyl-tripeptide beta -1,4-N-acetylglucosaminidase
   N-Acetyl-D-glucosamine(anhydrous)N-Acetylmuramyl-tripeptide + H2O => N-Acetyl-D-glucosamine + 1,6-anhydrous-N-Acetylmuramyl-tripeptide  (cytoplasm)
   Genes: mhpC [b0349]

17. Anhydrous-N-Acetylmuramyl-tripeptide amidase
   1,6-anhydrous-N-Acetylmuramyl-tripeptide + H2O => L-alanine-D-glutamate-meso-2,6-diaminoheptanedioate + 1,6-anhydrous-N-Acetylmuramate  (cytoplasm)
   Genes: hyfB [b2482]

18. N-Acetyl-D-glucosamine(anhydrous)N-Acetylmuramyl-tetrapeptide amidase (periplasm)
   N-Acetyl-D-glucosamine(anhydrous)N-Acetylmuramyl-tetrapeptide + H2O => L-alanine-D-glutamate-meso-2,6-diaminoheptanedioate-D-alanine + N-Acetyl-D-glucosamine(anhydrous)N-Acetylmuramic acid  (periplasm)
   Genes: nupG [b2964] or trxC [b2582] or grxD [b1654]

19. Tetrapeptide L,D-carboxypeptidase (periplasm)
   L-alanine-D-glutamate-meso-2,6-diaminoheptanedioate-D-alanine + H2O => L-alanine-D-glutamate-meso-2,6-diaminoheptanedioate + D-Alanine  (periplasm)

20. Tetrapeptide (LalaDgluMdapDala) transport via ABC system (periplasm)
   L-alanine-D-glutamate-meso-2,6-diaminoheptanedioate-D-alanine [periplasm] + ATP [cytoplasm] + H2O [cytoplasm] => L-alanine-D-glutamate-meso-2,6-diaminoheptanedioate-D-alanine [cytoplasm] + ADP [cytoplasm] + H+ [cytoplasm] + Phosphate [cytoplasm]
   Genes: nrdE [b2675] and adiA [b4117] and udp [b3831] and melB [b4120] and cysH [b2762]

21. Tetrapeptide L,D-carboxypeptidase
   L-alanine-D-glutamate-meso-2,6-diaminoheptanedioate-D-alanine + H2O => L-alanine-D-glutamate-meso-2,6-diaminoheptanedioate + D-Alanine  (cytoplasm)
   Genes: gabD [b2661]

22. UDP-N-acetylmuramate:L-alanyl-gamma-D-glutamyl-meso-diaminopimelate-D-alanine ligase
   L-alanine-D-glutamate-meso-2,6-diaminoheptanedioate-D-alanine + ATP + UDP-N-acetylmuramate => ADP + H+ + Phosphate + UDP-N-acetylmuramoyl-L-alanyl-D-gamma-glutamyl-meso-2,6-diaminopimelate-D-alanine  (cytoplasm)
   Genes: gpr [b3001]

23. UDP-N-acetylmuramoyl-L-alanyl-D-gamma-glutamyl-meso-2,6-diaminopimelate-D-alanine L,D-carboxypeptidase
   H2O + UDP-N-acetylmuramoyl-L-alanyl-D-gamma-glutamyl-meso-2,6-diaminopimelate-D-alanine => D-Alanine + UDP-N-acetylmuramoyl-L-alanyl-D-gamma-glutamyl-meso-2,6-diaminopimelate  (cytoplasm)
   Genes: gabD [b2661]

24. N-Acetyl-D-glucosamine(anhydrous)N-Acetylmuramyl-tetrapeptide L,D-carboxypeptidase (periplasmic)
   N-Acetyl-D-glucosamine(anhydrous)N-Acetylmuramyl-tetrapeptide + H2O => D-Alanine + N-Acetyl-D-glucosamine(anhydrous)N-Acetylmuramyl-tripeptide  (periplasm)

25. GlcNAc-anhMurNAc tetrapeptide transport in via proton symport (periplasm)
   N-Acetyl-D-glucosamine(anhydrous)N-Acetylmuramyl-tetrapeptide [periplasm] + H+ [periplasm] => N-Acetyl-D-glucosamine(anhydrous)N-Acetylmuramyl-tetrapeptide [cytoplasm] + H+ [cytoplasm]
   Genes: ubiF [b0662]

26. N-Acetyl-D-glucosamine(anhydrous)N-Acetylmuramyl-tetrapeptide amidase
   N-Acetyl-D-glucosamine(anhydrous)N-Acetylmuramyl-tetrapeptide + H2O => L-alanine-D-glutamate-meso-2,6-diaminoheptanedioate-D-alanine + N-Acetyl-D-glucosamine(anhydrous)N-Acetylmuramic acid  (cytoplasm)
   Genes: hyfB [b2482]

27. N-Acetyl-D-glucosamine(anhydrous)N-Acetylmuramyl-tetrapeptide L,D-carboxypeptidase
   N-Acetyl-D-glucosamine(anhydrous)N-Acetylmuramyl-tetrapeptide + H2O => D-Alanine + N-Acetyl-D-glucosamine(anhydrous)N-Acetylmuramyl-tripeptide  (cytoplasm)
   Genes: gabD [b2661]

28. N-Acetyl-D-glucosamine(anhydrous)N-Acetylmuramyl-tetrapeptide beta -1,4-N-acetylglucosaminidase
   N-Acetyl-D-glucosamine(anhydrous)N-Acetylmuramyl-tetrapeptide + H2O => N-Acetyl-D-glucosamine + 1,6-anhydrous-N-Acetylmuramyl-tetrapeptide  (cytoplasm)
   Genes: mhpC [b0349]

29. Anhydrous-N-Acetylmuramyl-tetrapeptide amidase
   1,6-anhydrous-N-Acetylmuramyl-tetrapeptide + H2O => L-alanine-D-glutamate-meso-2,6-diaminoheptanedioate-D-alanine + 1,6-anhydrous-N-Acetylmuramate  (cytoplasm)
   Genes: hyfB [b2482]

30. Anhydrous-N-Acetylmuramyl-tetrapeptide L,D-carboxypeptidase
   1,6-anhydrous-N-Acetylmuramyl-tetrapeptide + H2O => D-Alanine + 1,6-anhydrous-N-Acetylmuramyl-tripeptide  (cytoplasm)
   Genes: gabD [b2661]

31. Murein D,D-endopeptidase (murein5px4p) (periplasm)
   H2O + Two disacharide linked murein units, pentapeptide crosslinked tetrapeptide (A2pm->D-ala) (middle of chain) => Two linked disacharide pentapeptide and tetrapeptide murein units (uncrosslinked, middle of chain)  (periplasm)
   Genes: alaA [b2290] or araF [b1901] or nikE [b3480]

32. Murein D,D-endopeptidase (murein4px4px4p) (periplasm)
   H2O + Three disacharide linked murein units (tetrapeptide crosslinked tetrapeptide (A2pm->D-ala) & tetrapeptide corsslinked tetrapeptide (A2pm->D-ala)) (middle of chain) => Three disacharide linked murein units (tetrapeptide crosslinked tetrapeptide (A2pm->D-ala), one uncrosslinked tetrapaptide) (middle of chain)  (periplasm)
   Genes: alaA [b2290] or araF [b1901] or nikE [b3480]

33. Murein lytic transglycosylase (murein4px4p4p) (periplasm)
   Three disacharide linked murein units (tetrapeptide crosslinked tetrapeptide (A2pm->D-ala), one uncrosslinked tetrapaptide) (middle of chain) => N-Acetyl-D-glucosamine(anhydrous)N-Acetylmuramyl-tetrapeptide + Two disacharide linked murein units, tetrapeptide corsslinked tetrapeptide (A2pm->D-ala) (middle of chain)  (periplasm)
   Genes: waaQ [b3632] or alaC [b2379] or oppC [b1245] or aas [b2836] or arsC [b3503] or hisM [b2307]

34. Murein D,D-endopeptidase (murein4px4p) (periplasm)
   H2O + Two disacharide linked murein units, tetrapeptide corsslinked tetrapeptide (A2pm->D-ala) (middle of chain) => Two linked disacharide tetrapeptide murein units (uncrosslinked, middle of chain)  (periplasm)
   Genes: alaA [b2290] or araF [b1901] or nikE [b3480]

35. Murein lytic transglycosylase (murein4p4p) (periplasm)
   Two linked disacharide tetrapeptide murein units (uncrosslinked, middle of chain) => 2 N-Acetyl-D-glucosamine(anhydrous)N-Acetylmuramyl-tetrapeptide  (periplasm)
   Genes: aas [b2836] or oppC [b1245] or arsC [b3503] or hisM [b2307] or waaQ [b3632] or alaC [b2379]

36. Murein L,D-endopeptidase (murein3px3p) (periplasm)
   H2O + Two disacharide linked murein units, tripeptide crosslinked tripeptide (A2pm->A2pm) (middle of chain) => Two linked disacharide tripeptide murein units (uncrosslinked, middle of chain)  (periplasm)

37. Murein lytic transglycosylase (murein3p3p) (periplasm)
   Two linked disacharide tripeptide murein units (uncrosslinked, middle of chain) => 2 N-Acetyl-D-glucosamine(anhydrous)N-Acetylmuramyl-tripeptide  (periplasm)
   Genes: alaC [b2379] or oppC [b1245] or aas [b2836] or arsC [b3503] or hisM [b2307] or waaQ [b3632]

38. Murein L,D-endopeptidase (murein5px3p) (periplasm)
   H2O + Two disacharide linked murein units, pentapeptide corsslinked tripeptide (A2pm->A2pm) (middle of chain) => Two linked disacharide pentapeptide and tripeptide murein units (uncrosslinked, middle of chain)  (periplasm)

Genes: melA, adiA, udp, melB, cysH, gabD, nrdE, purN, hyfB, nupG, trxC, grxD, mhpC, ubiF, gltD, fecB, acrE, ppsA, gcvT, alaA, araF, nikE, aas, oppC, arsC, hisM, waaQ, alaC, gpr

Subsystem: Murein Recycling